blankName (saracardoso/Metabolic_Models): Transport reactions (part 10 of 21)
Organism: Homo sapiens
4034 reactions and 586 genes.

reaction | equation | compartment | EC | gene rule | PMID
MAR00239 | ATP [cytosol] + H2O [cytosol] + margaric acid [cytosol] => ADP [cytosol] + H+ [cytosol] + margaric acid [extracellular] + Pi [cytosol] | several | - | ABCA1 | - Closed in the default model.
MAR00304 | mead acid [extracellular] => mead acid [cytosol] | several | - | SLC27A6 or FABP3 or SLC27A1 or CD36 or SLC27A3 or FABP2 or FABP1 or FABP7 or FABP5 or SLC27A4 or FABP6 or FABP4 or FABP12 or FABP9 | -
MAR00307 | ATP [cytosol] + H2O [cytosol] + mead acid [cytosol] => ADP [cytosol] + H+ [cytosol] + mead acid [extracellular] + Pi [cytosol] | several | - | ABCA1 | - Closed in the default model.
MAR00195 | myristic acid [extracellular] => myristic acid [cytosol] | several | - | SLC27A6 or FABP3 or SLC27A1 or CD36 or SLC27A3 or FABP2 or FABP1 or FABP7 or FABP5 or SLC27A4 or FABP6 or FABP4 or FABP12 or FABP9 | 12856180, 12883891, 11023036, 1554704, 18021224, 4553030, 793184, 8725559, 8781017, 12739169 Closed in the default model.
MAR00198 | ATP [cytosol] + H2O [cytosol] + myristic acid [cytosol] => ADP [cytosol] + H+ [cytosol] + myristic acid [extracellular] + Pi [cytosol] | several | - | ABCA1 | 16858612 Closed in the default model.
MAR08996: Uptake of Hexadecanoate | ATP [cytosol] + CoA [cytosol] + myristic acid [extracellular] => AMP [cytosol] + myristoyl-CoA [cytosol] + PPi [cytosol] | several | - | - | 10518211, 20086080, 12856180, 26635907
MAR00017 | SMCFA-blood-pool => 0.125 butyrate + 0.125 decanoic acid + 0.125 heptylic acid + 0.125 hexanoic acid + 0.125 nonanoic acid + 0.125 octanoic acid + 0.125 undecylic acid + 0.125 valeric acid | extracellular | - | - | - Closed in the default model.
MAR00179 | decanoic acid [extracellular] <=> decanoic acid [cytosol] | several | - | SLC27A6 or FABP3 or SLC27A1 or CD36 or SLC27A3 or FABP2 or FABP1 or FABP7 or FABP5 or SLC27A4 or FABP6 or FABP4 or FABP12 or FABP9 | 12856180, 12883891, 11023036, 1554704, 18021224, 4553030, 793184, 8725559, 8781017, 12739169
MAR02386: ATP-Binding Cassette (ABC) Tcdb:3.A.1.211.1 | ATP [cytosol] + decanoic acid [cytosol] + H2O [cytosol] => ADP [cytosol] + decanoic acid [extracellular] + H+ [cytosol] + Pi [cytosol] | several | 1.3.1.27 | ABCA1 | 16858612 Closed in the default model.
MAR00170 | heptylic acid [extracellular] => heptylic acid [cytosol] | several | - | SLC27A6 or FABP3 or SLC27A1 or CD36 or SLC27A3 or FABP2 or FABP1 or FABP7 or FABP5 or SLC27A4 or FABP6 or FABP4 or FABP12 or FABP9 | - Closed in the default model.
MAR00167 | hexanoic acid [extracellular] <=> hexanoic acid [cytosol] | several | - | SLC27A6 or FABP3 or SLC27A1 or CD36 or SLC27A3 or FABP2 or FABP1 or FABP7 or FABP5 or SLC27A4 or FABP6 or FABP4 or FABP12 or FABP9 | -
MAR00176 | nonanoic acid [extracellular] => nonanoic acid [cytosol] | several | - | SLC27A6 or FABP3 or SLC27A1 or CD36 or SLC27A3 or FABP2 or FABP1 or FABP7 or FABP5 or SLC27A4 or FABP6 or FABP4 or FABP12 or FABP9 | - Closed in the default model.
MAR00173 | octanoic acid [extracellular] <=> octanoic acid [cytosol] | several | - | SLC27A6 or FABP3 or SLC27A1 or CD36 or SLC27A3 or FABP2 or FABP1 or FABP7 or FABP5 or SLC27A4 or FABP6 or FABP4 or FABP12 or FABP9 | -
MAR00183 | undecylic acid [extracellular] => undecylic acid [cytosol] | several | - | SLC27A6 or FABP3 or SLC27A1 or CD36 or SLC27A3 or FABP2 or FABP1 or FABP7 or FABP5 or SLC27A4 or FABP6 or FABP4 or FABP12 or FABP9 | - Closed in the default model.
MAR00164 | valeric acid [extracellular] <=> valeric acid [cytosol] | several | - | SLC27A6 or FABP3 or SLC27A1 or CD36 or SLC27A3 or FABP2 or FABP1 or FABP7 or FABP5 or SLC27A4 or FABP6 or FABP4 or FABP12 or FABP9 | -
MAR00440 | phytanic acid [extracellular] => phytanic acid [cytosol] | several | - | - | -
MAR03478 | phytanic acid [cytosol] => phytanic acid [peroxisome] | several | - | - | -
MAR00470 | ATP [cytosol] + bile-PC pool [cytosol] + H2O [cytosol] => ADP [cytosol] + bile-PC pool [extracellular] + H+ [cytosol] + Pi [cytosol] | several | - | ABCB4 | 12663868, 16622704, 17404808 Closed in the default model.
MAR00770 | glucosylceramide pool [cytosol] <=> glucosylceramide pool [extracellular] | several | - | GLTP | -
MAR12055: Endocytosis of Glucosylceramide | ATP [Golgi apparatus] + glucosylceramide pool [extracellular] + H2O [Golgi apparatus] => ADP [Golgi apparatus] + glucosylceramide pool [Golgi apparatus] + H+ [Golgi apparatus] + Pi [Golgi apparatus] | several | - | - | - Closed in the default model.
MAR08146 | glucosylceramide pool [cytosol] <=> glucosylceramide pool [Golgi apparatus] | several | - | CERT1 | -
MAR12054: Vesicle Transport of Glucosylceramide from Golgi to Extracellular | glucosylceramide pool [Golgi apparatus] => glucosylceramide pool [extracellular] | several | - | - | - Closed in the default model.
MAR12056: Endocytosis of Glucosylceramide | ATP [lysosome] + glucosylceramide pool [extracellular] + H2O [lysosome] => ADP [lysosome] + glucosylceramide pool [lysosome] + H+ [lysosome] + Pi [lysosome] | several | - | - | - Closed in the default model.
MAR00769 | glucosylceramide pool [cytosol] <=> glucosylceramide pool [lysosome] | several | - | - | -
MAR00782 | sphingosine-1-phosphate [cytosol] <=> sphingosine-1-phosphate [extracellular] | several | - | - | -
MAR03858 | D-lactate [extracellular] + H+ [extracellular] => D-lactate [cytosol] + H+ [cytosol] | several | - | SLC16A8 or SLC16A6 or SLC16A7 or SLC16A3 or SLC16A1 or SLC16A4 or SLC16A5 | -
MAR08513 | D-lactate [cytosol] + H+ [cytosol] <=> D-lactate [mitochondria] + H+ [mitochondria] | several | - | SLC16A1 | -
MAR03959 | O2- [cytosol] <=> O2- [extracellular] | several | - | - | -
MAR03964 | ATP + H2O => ADP + H+ + Pi | cytosol | - | - | - Closed in the default model.
MAR04062 | pyridoxal [cytosol] <=> pyridoxal [extracellular] | several | - | - | 14977409, 4469603
MAR04063 | pyridoxal-phosphate [cytosol] <=> pyridoxal-phosphate [extracellular] | several | - | - | 14977409
MAR04249 | xanthurenate [cytosol] <=> xanthurenate [extracellular] | several | - | - | 18124509, 6027578
MAR04432 | methylimidazoleacetic acid [cytosol] <=> methylimidazoleacetic acid [extracellular] | several | - | - | -
MAR04847 | adenine [cytosol] <=> adenine [extracellular] | several | - | SLC29A2 | 12838422, 168203, 3728675, 8438778, 12006583, 14747464, 16595656, 17187757, 17279066, 6778226, 7479738, 7419607, 1260500
MAR04848 | hypoxanthine [cytosol] <=> hypoxanthine [extracellular] | several | - | SLC29A2 | 12838422, 168203, 3728675, 8438778, 12006583, 14747464, 16595656, 17187757, 17279066, 6778226, 7479738, 7419607, 1260500
MAR04873 | NH3 [cytosol] => NH3 [extracellular] | several | - | RHAG | 3888072 Closed in the default model.
MAR04882 | uracil [cytosol] <=> uracil [extracellular] | several | - | SLC29A2 | 12838422, 168203, 3728675, 8438778, 12006583, 14747464, 16595656, 17187757, 17279066, 6778226, 7479738, 7419607, 1260500
MAR04885 | H2O [cytosol] => H2O [extracellular] | several | - | AQP6 or SLC5A1 or AQP8 or AQP10 or AQP5 or AQP7 or AQP3 or AQP2 or AQP4 or AQP1 or AQP7B | 3888072, 4684694 Closed in the default model.
MAR04896 | O2 [cytosol] <=> O2 [extracellular] | several | - | - | -
MAR04910 | 3 Na+ [extracellular] + Pi [extracellular] => 3 Na+ [cytosol] + Pi [cytosol] | several | - | SLC17A2 or SLC17A3 or SLC17A1 or SLC34A1 or SLC17A4 or SLC34A2 | 12750889, 12759754, 12806205, 12811560 Closed in the default model.
MAR04911 | 3 Na+ [extracellular] + 2 Pi [extracellular] => 3 Na+ [cytosol] + 2 Pi [cytosol] | several | - | SLC20A1 or SLC20A2 | - Closed in the default model.
MAR04912 | 2 Na+ [extracellular] + Pi [extracellular] => 2 Na+ [cytosol] + Pi [cytosol] | several | - | SLC20A1 or SLC20A2 or SLC34A3 | - Closed in the default model.
MAR04919 | CO2 [cytosol] <=> CO2 [extracellular] | several | - | - | 3888072, 911815
MAR04938 | 3 Na+ [extracellular] + succinate [extracellular] => 3 Na+ [cytosol] + succinate [cytosol] | several | - | SLC13A3 | 12739168, 12915942 Closed in the default model.
MAR04939 | 2 Na+ [extracellular] + succinate [extracellular] => 2 Na+ [cytosol] + succinate [cytosol] | several | - | SLC13A2 | - Closed in the default model.
MAR04947 | UTP [cytosol] <=> UTP [extracellular] | several | - | - | 179827, 9305892
MAR04948 | acetaldehyde [cytosol] <=> acetaldehyde [extracellular] | several | - | - | -
MAR04949 | urea [cytosol] => urea [extracellular] | several | - | AQP9 or SLC14A2 or SLC14A1 | 10505683, 10747366, 11546670, 12571750, 12856182, 8514890, 9124577 Closed in the default model.
MAR08861 | H2O [cytosol] + urea [cytosol] <=> H2O [extracellular] + urea [extracellular] | several | - | SLC14A2 or SLC14A1 | -
MAR04969 | nicotinamide [cytosol] <=> nicotinamide [extracellular] | several | - | - | 17928533
MAR04980 | thymine [cytosol] <=> thymine [extracellular] | several | - | SLC29A2 | 12838422, 168203, 3728675, 8438778, 12006583, 14747464, 16595656, 17187757, 17279066, 6778226, 7479738, 7419607, 1260500
MAR04985 | guanine [cytosol] => guanine [extracellular] | several | - | SLC29A2 | 12838422, 168203, 3728675, 8438778, 12006583, 14747464, 16595656, 17187757, 17279066, 6778226, 7479738, 7419607, 1260500 Closed in the default model.
MAR04990 | H2S [cytosol] <=> H2S [extracellular] | several | - | - | -
MAR04993 | pyridoxine [cytosol] <=> pyridoxine [extracellular] | several | - | - | 14977409
MAR04994 | spermidine [cytosol] <=> spermidine [extracellular] | several | - | SLC22A1 | 1526979
MAR04996 | glucosamine [extracellular] => glucosamine [cytosol] | several | - | SLC2A1 or SLC2A2 or SLC2A4 | 12750891
MAR05000 | ethanol [cytosol] <=> ethanol [extracellular] | several | - | - | -
MAR05002 | ribitol [cytosol] <=> ribitol [extracellular] | several | - | - | 15234337
MAR05005 | bilirubin [extracellular] + Na+ [extracellular] => bilirubin [cytosol] + Na+ [cytosol] | several | - | CP | 11023036, 1554704, 18021224, 4553030, 8725559 Closed in the default model.
MAR05009 | NO [cytosol] <=> NO [extracellular] | several | - | - | -
MAR05010 | pyridoxamine [cytosol] <=> pyridoxamine [extracellular] | several | - | - | 14977409
MAR05011 | methylglyoxal [cytosol] <=> methylglyoxal [extracellular] | several | - | - | -
MAR05020 | D-3-amino-isobutanoate [cytosol] => D-3-amino-isobutanoate [extracellular] | several | - | - | -
MAR05023 | NH4+ [cytosol] => NH4+ [extracellular] | several | - | RHAG | - Closed in the default model.
MAR05198 | albumin [cytosol] => albumin [extracellular] | several | - | - | 15843442, 2396980, 3578517, 9160046 Closed in the default model.
MAR05197 | albumin [extracellular] => albumin [lysosome] | several | - | - | 15843442, 2396980, 3578517, 9160046 Closed in the default model.
MAR05200 | antichymotrypsin [cytosol] => antichymotrypsin [extracellular] | several | - | - | - Closed in the default model.
MAR05199 | antichymotrypsin [extracellular] => antichymotrypsin [lysosome] | several | - | - | - Closed in the default model.
MAR05202 | antitrypsin [cytosol] => antitrypsin [extracellular] | several | - | - | 12023832, 15843442, 2396980, 3578517, 7544533, 9160046 Closed in the default model.
MAR05201 | antitrypsin [extracellular] => antitrypsin [lysosome] | several | - | - | 12023832, 15843442, 2396980, 3578517, 7544533, 9160046 Closed in the default model.
MAR05206 | apoA1 [cytosol] => apoA1 [extracellular] | several | - | - | 15976321, 16680030 Closed in the default model.
MAR05204 | apoA1 [extracellular] => apoA1 [lysosome] | several | - | - | 12006608 Closed in the default model.
MAR05213 | fibrinogen [cytosol] => fibrinogen [extracellular] | several | - | - | 10766195, 11460506, 18676163, 2695254 Closed in the default model.
MAR05212 | fibrinogen [extracellular] => fibrinogen [lysosome] | several | - | - | 10766195, 11460506, 18676163, 2695254 Closed in the default model.
MAR05215 | haptoglobin [cytosol] => haptoglobin [extracellular] | several | - | - | - Closed in the default model.
MAR05214 | haptoglobin [extracellular] => haptoglobin [lysosome] | several | - | - | - Closed in the default model.
MAR05216 | plasminogen [cytosol] => plasminogen [extracellular] | several | - | - | - Closed in the default model.
MAR05217 | plasminogen [extracellular] => plasminogen [lysosome] | several | - | - | - Closed in the default model.
MAR05219 | prothrombin [cytosol] => prothrombin [extracellular] | several | - | - | - Closed in the default model.
MAR05218 | prothrombin [extracellular] => prothrombin [lysosome] | several | - | - | - Closed in the default model.
MAR05221 | MAM00186c [cytosol] => MAM00186s [extracellular] | several | - | - | - Closed in the default model.
MAR05220 | MAM00186s [extracellular] => MAM00186l [lysosome] | several | - | - | - Closed in the default model.
MAR05231 | LPL [cytosol] => LPL [extracellular] | several | - | - | - Closed in the default model.
MAR05232 | HDL remnant [extracellular] => HDL remnant [lysosome] | several | - | - | - Closed in the default model.
MAR05236 | HDL [endoplasmic reticulum] => HDL [extracellular] | several | - | - | - Closed in the default model.
MAR05237 | LDL remnant [extracellular] => LDL remnant [lysosome] | several | - | - | -
MAR05240 | LDL [endoplasmic reticulum] => LDL [extracellular] | several | - | - | - Closed in the default model.
MAR05246 | chylomicron remnant [extracellular] => chylomicron remnant [lysosome] | several | - | LDLR | - Closed in the default model.
MAR05295 | ATP [cytosol] + H2O [cytosol] + K+ [extracellular] + Na+ [cytosol] => ADP [cytosol] + H+ [cytosol] + K+ [cytosol] + Na+ [extracellular] + Pi [cytosol] | several | 3.6.3.9 | (ATP1B4 and FXYD2 and ATP1A1) or (ATP1A2 and ATP1B2 and FXYD2) or (ATP1A2 and ATP1B3 and FXYD2) or (ATP1B4 and ATP1A3 and FXYD2) or (ATP1A3 and FXYD2 and ATP1B1) or (ATP1A3 and ATP1B2 and FXYD2) or (ATP1B3 and ATP1A3 and FXYD2) or (ATP1B4 and ATP1A4 and FXYD2) or (ATP1A4 and FXYD2 and ATP1B1) or (ATP1B2 and ATP1A4 and FXYD2) or (ATP1B3 and ATP1A4 and FXYD2) or (FXYD2 and ATP1B1 and ATP1A1) or (ATP1B2 and FXYD2 and ATP1A1) or (ATP1B3 and FXYD2 and ATP1A1) or (ATP1A2 and ATP1B4 and FXYD2) or (ATP1A2 and FXYD2 and ATP1B1) | 2835623, 6258180 Closed in the default model.
MAR05296 | methanol [cytosol] <=> methanol [extracellular] | several | - | - | -
MAR05303 | ATP [cytosol] <=> ATP [extracellular] | several | - | - | 10913128, 11147574, 11557556, 12269403, 14613890, 15210701, 15958381, 17124168, 179827, 18697206, 3031070, 3244197, 9305892
MAR05413 | H+ [extracellular] + Pi [extracellular] => H+ [cytosol] + Pi [cytosol] | several | - | SLC20A1 or SLC20A2 | - Closed in the default model.
MAR05429 | ATP [cytosol] + H2O [cytosol] + 2 K+ [extracellular] + 3 Na+ [cytosol] => ADP [cytosol] + H+ [cytosol] + 2 K+ [cytosol] + 3 Na+ [extracellular] + Pi [cytosol] | several | - | (ATP1B4 and FXYD2 and ATP1A1) or (ATP1A2 and ATP1B2 and FXYD2) or (ATP1A2 and ATP1B3 and FXYD2) or (ATP1B4 and ATP1A3 and FXYD2) or (ATP1A3 and FXYD2 and ATP1B1) or (ATP1A3 and ATP1B2 and FXYD2) or (ATP1B3 and ATP1A3 and FXYD2) or (ATP1B4 and ATP1A4 and FXYD2) or (ATP1A4 and FXYD2 and ATP1B1) or (ATP1B2 and ATP1A4 and FXYD2) or (ATP1B3 and ATP1A4 and FXYD2) or (FXYD2 and ATP1B1 and ATP1A1) or (ATP1B2 and FXYD2 and ATP1A1) or (ATP1B3 and FXYD2 and ATP1A1) or (ATP1A2 and ATP1B4 and FXYD2) or (ATP1A2 and FXYD2 and ATP1B1) | - Closed in the default model.
MAR05430 | H+ [cytosol] + Na+ [extracellular] => H+ [extracellular] + Na+ [cytosol] | several | - | SLC9A3 or SLC9A1 or SLC9A2 or SLC9A5 or SLC9A4 or SLC9A9 | - Closed in the default model.
MAR05433 | K+ [cytosol] => K+ [extracellular] | several | - | (ABCC8 and KCNJ8) or (ABCC9 and KCNJ8) or (ABCC8 and KCNJ11) or (ABCC9 and KCNJ11) | - Closed in the default model.
MAR05435 | 2 Na+ [extracellular] + taurolithocholate [extracellular] => 2 Na+ [cytosol] + taurolithocholate [cytosol] | several | - | SLC10A1 or SLC10A2 | 11076396, 11819755, 17404808, 6384004 Closed in the default model.
MAR05436 | glycolithocholate [extracellular] + 2 Na+ [extracellular] => glycolithocholate [cytosol] + 2 Na+ [cytosol] | several | - | SLC10A1 or SLC10A2 | 11076396, 11819755, 17404808, 6384004
MAR05437 | 2 Na+ [extracellular] + tauroursodeoxycholate [extracellular] => 2 Na+ [cytosol] + tauroursodeoxycholate [cytosol] | several | - | SLC10A1 or SLC10A2 | 11076396, 11819755, 17404808, 6384004 Closed in the default model.
MAR05438 | glycoursodeoxycholate [extracellular] + 2 Na+ [extracellular] => glycoursodeoxycholate [cytosol] + 2 Na+ [cytosol] | several | - | SLC10A1 or SLC10A2 | 11076396, 11819755, 17404808, 6384004 Closed in the default model.
MAR05440 | bilirubin [extracellular] => bilirubin [cytosol] | several | - | - | 12883891, 12856180, 11023036, 1554704, 18021224, 4553030, 793184, 8725559, 8781017, 12739169 Closed in the default model.
MAR05993 | citrate [extracellular] + H+ [extracellular] => citrate [cytosol] + H+ [cytosol] | several | - | - | - Closed in the default model.
MAR05994 | citrate [extracellular] + Na+ [extracellular] => citrate [cytosol] + Na+ [cytosol] | several | - | SLC13A2 or SLC13A5 | - Closed in the default model.
MAR05995 | citrate [extracellular] + 2 Na+ [extracellular] => citrate [cytosol] + 2 Na+ [cytosol] | several | - | SLC13A2 | -
MAR05996 | citrate [extracellular] + 3 Na+ [extracellular] => citrate [cytosol] + 3 Na+ [cytosol] | several | - | SLC7A6 or SLC13A3 | 12739168, 12915942 Closed in the default model.
MAR05997 | citrate [extracellular] + 4 Na+ [extracellular] => citrate [cytosol] + 4 Na+ [cytosol] | several | - | SLC13A5 | 12915942 Closed in the default model.
MAR06057 | Na+ [extracellular] + Pi [extracellular] => Na+ [cytosol] + Pi [cytosol] | several | - | SLC17A1 | 12811560 Closed in the default model.
MAR06247 | prostaglandin F2alpha [extracellular] => prostaglandin F2alpha [cytosol] | several | - | SLC22A2 or SLC22A3 or SLCO2A1 or SLC22A1 | 12883891, 12856180, 11023036, 1554704, 18021224, 4553030, 793184, 8725559, 8781017, 12739169
MAR06252 | 20-hydroxy-arachidonate [cytosol] => 20-hydroxy-arachidonate [extracellular] | several | - | - | 12883891, 12856180, 11023036, 1554704, 18021224, 4553030, 793184, 8725559, 8781017, 12739169 Closed in the default model.
MAR06266 | prostaglandin D2 [extracellular] => prostaglandin D2 [cytosol] | several | - | SLCO2A1 | 12883891, 12856180, 11023036, 1554704, 18021224, 4553030, 793184, 8725559, 8781017, 12739169 Closed in the default model.
MAR06406 | ATP [cytosol] + H2O [cytosol] + lipoic acid [extracellular] + 2 Na+ [extracellular] => ADP [cytosol] + H+ [cytosol] + lipoic acid [cytosol] + 2 Na+ [cytosol] + Pi [cytosol] | several | - | SLC5A6 | 16415531
MAR06424 | alpha-tocotrienol [cytosol] <=> alpha-tocotrienol [extracellular] | several | - | - | -
MAR06439 | gamma-tocotrienol [extracellular] => gamma-tocotrienol [cytosol] | several | - | - | - Closed in the default model.
MAR06440 | gamma-tocotrienol [cytosol] => gamma-tocotrienol [endoplasmic reticulum] | several | - | - | - Closed in the default model.
MAR06462 | gamma-tocopherol [cytosol] <=> gamma-tocopherol [extracellular] | several | - | - | -
MAR06474 | alpha-tocopherol [cytosol] <=> alpha-tocopherol [extracellular] | several | - | NPC1L1 and SCARB1 | -
MAR06512 | FAD [cytosol] <=> FAD [extracellular] | several | - | MTREX or PHPT1 or MTMR1 or PLPP1 or TRNT1 or MTMR2 or SGPP1 or MTMR6 or PLPP2 or PLPP3 or SGPP2 | 14977409, 17466261
MAR06516 | hydrogen-cyanide [cytosol] <=> hydrogen-cyanide [extracellular] | several | - | - | -
MAR06628 | retinol [extracellular] => retinol [cytosol] | several | - | (RBP1 and STRA6 and RBP4) or (RBP2 and STRA6 and RBP4) | -
MAR06629 | retinol [cytosol] <=> retinol [endoplasmic reticulum] | several | - | - | -
MAR07109 | benzo[a]pyrene [extracellular] => benzo[a]pyrene [cytosol] | several | - | - | -
MAR07111 | naphthalene [extracellular] => naphthalene [cytosol] | several | - | - | -
MAR07113 | aflatoxin B1 [extracellular] => aflatoxin B1 [cytosol] | several | - | - | -
MAR07115 | trichloroethene [extracellular] => trichloroethene [cytosol] | several | - | - | -
MAR07117 | bromobenzene [extracellular] => bromobenzene [cytosol] | several | - | - | -
MAR07119 | 7,12-dimethylbenz[a]anthracene [extracellular] => 7,12-dimethylbenz[a]anthracene [cytosol] | several | - | - | -
MAR07121 | 4-(n-nitrosomethylamino)-1-(3-pyridyl)-1-butanone [extracellular] => 4-(n-nitrosomethylamino)-1-(3-pyridyl)-1-butanone [cytosol] | several | - | - | -
MAR07123 | 1-nitronaphthalene [extracellular] => 1-nitronaphthalene [cytosol] | several | - | - | -
MAR07125 | 1,1-dichloroethylene [extracellular] => 1,1-dichloroethylene [cytosol] | several | - | - | -
MAR07127 | 1,2-dibromoethane [extracellular] => 1,2-dibromoethane [cytosol] | several | - | - | -
MAR07223 | heparan sulfate proteoglycan [Golgi apparatus] => heparan sulfate proteoglycan [extracellular] | several | - | - | -
MAR07224 | heparan sulfate proteoglycan [extracellular] => heparan sulfate proteoglycan [lysosome] | several | - | - | -
MAR07253 | xylitol [cytosol] <=> xylitol [extracellular] | several | - | - | -
MAR07372 | keratan sulfate I [Golgi apparatus] => keratan sulfate I [extracellular] | several | - | - | - Closed in the default model.
MAR07374 | keratan sulfate I [extracellular] => keratan sulfate I [lysosome] | several | - | - | -
MAR07453 | keratan sulfate II (core 2-linked) [Golgi apparatus] => keratan sulfate II (core 2-linked) [extracellular] | several | - | - | - Closed in the default model.
MAR07454 | keratan sulfate II (core 2-linked) [extracellular] => keratan sulfate II (core 2-linked) [lysosome] | several | - | - | -
MAR07482 | keratan sulfate II (core 4-linked) [Golgi apparatus] => keratan sulfate II (core 4-linked) [extracellular] | several | - | - | - Closed in the default model.
MAR07483 | keratan sulfate II (core 4-linked) [extracellular] => keratan sulfate II (core 4-linked) [lysosome] | several | - | - | -
MAR07499 | chondroitin sulfate A (GalNAc4S-GlcA) proteoglycan [Golgi apparatus] => chondroitin sulfate A (GalNAc4S-GlcA) proteoglycan [extracellular] | several | - | SLC29A2 | -
MAR07500 | chondroitin sulfate A (GalNAc4S-GlcA) proteoglycan [extracellular] => chondroitin sulfate A (GalNAc4S-GlcA) proteoglycan [lysosome] | several | - | - | -
MAR07511 | chondroitin sulfate B - dermatan sulfate (IdoA2S-GalNAc4S) proteoglycan [Golgi apparatus] => chondroitin sulfate B - dermatan sulfate (IdoA2S-GalNAc4S) proteoglycan [extracellular] | several | - | - | - Closed in the default model.
MAR07512 | chondroitin sulfate B - dermatan sulfate (IdoA2S-GalNAc4S) proteoglycan [extracellular] => chondroitin sulfate B - dermatan sulfate (IdoA2S-GalNAc4S) proteoglycan [lysosome] | several | - | - | -
MAR07523 | chondroitin sulfate C (GalNAc6S-GlcA) proteoglycan [Golgi apparatus] => chondroitin sulfate C (GalNAc6S-GlcA) proteoglycan [extracellular] | several | - | - | - Closed in the default model.
MAR07524 | chondroitin sulfate C (GalNAc6S-GlcA) proteoglycan [extracellular] => chondroitin sulfate C (GalNAc6S-GlcA) proteoglycan [lysosome] | several | - | - | -
MAR07539 | chondroitin sulfate D (GlcNAc6S-GlcA2S) proteoglycan [Golgi apparatus] => chondroitin sulfate D (GlcNAc6S-GlcA2S) proteoglycan [extracellular] | several | - | - | - Closed in the default model.
MAR07540 | chondroitin sulfate D (GlcNAc6S-GlcA2S) proteoglycan [extracellular] => chondroitin sulfate D (GlcNAc6S-GlcA2S) proteoglycan [lysosome] | several | - | - | -
MAR07555 | chondroitin sulfate E (GalNAc4,6diS-GlcA) proteoglycan [Golgi apparatus] => chondroitin sulfate E (GalNAc4,6diS-GlcA) proteoglycan [extracellular] | several | - | - | - Closed in the default model.
MAR07556 | chondroitin sulfate E (GalNAc4,6diS-GlcA) proteoglycan [extracellular] => chondroitin sulfate E (GalNAc4,6diS-GlcA) proteoglycan [lysosome] | several | - | - | -
MAR07579 | PA6 [Golgi apparatus] => PA6 [extracellular] | several | - | - | -
MAR07581 | PA6 [extracellular] => PA6 [lysosome] | several | - | - | -
MAR07583 | n2m2nmasn [Golgi apparatus] <=> n2m2nmasn [extracellular] | several | - | - | -
MAR07584 | n2m2nmasn [extracellular] => n2m2nmasn [lysosome] | several | - | - | -
MAR07608 | 2-acetyl-1-alkyl-sn-glycero-3-phosphocholine [cytosol] <=> 2-acetyl-1-alkyl-sn-glycero-3-phosphocholine [extracellular] | several | - | - | -
MAR07609 | 1-organyl-2-lyso-sn-glycero-3-phosphocholine [cytosol] => 1-organyl-2-lyso-sn-glycero-3-phosphocholine [extracellular] | several | - | - | - Closed in the default model.
MAR07634 | 3 5-hydroxy-L-tryptophan [cytosol] + 2 ATP [cytosol] + 2 H2O [cytosol] => 3 5-hydroxy-L-tryptophan [extracellular] + 2 ADP [cytosol] + 2 H+ [cytosol] + 2 Pi [cytosol] | several | - | SLC18A1 or SLC18A2 | -
MAR07635 | 3 adrenaline [cytosol] + 2 ATP [cytosol] + 2 H2O [cytosol] => 2 ADP [cytosol] + 3 adrenaline [extracellular] + 2 H+ [cytosol] + 2 Pi [cytosol] | several | - | SLC18A1 or SLC18A2 | -
MAR07679 | 1-methylnicotinamide [cytosol] + ATP [cytosol] + H2O [cytosol] => 1-methylnicotinamide [extracellular] + ADP [cytosol] + H+ [cytosol] + Pi [cytosol] | several | - | - | - Closed in the default model.
MAR09618 | 1-methylnicotinamide [cytosol] <=> 1-methylnicotinamide [extracellular] | several | - | SLC22A2 or SLC22A1 | -
MAR07680 | cys-gly [extracellular] + 2 H+ [extracellular] => cys-gly [cytosol] + 2 H+ [cytosol] | several | - | SLC15A1 or SLC15A2 | - Closed in the default model.
MAR07690 | PNP [cytosol] => PNP [extracellular] | several | - | - | - Closed in the default model.
MAR07691 | ATP [cytosol] + cAMP [cytosol] + H2O [cytosol] => ADP [cytosol] + cAMP [extracellular] + H+ [cytosol] + Pi [cytosol] | several | - | ABCC5 or ABCC11 or ABCC4 | -
MAR07692 | ATP [cytosol] + cGMP [cytosol] + H2O [cytosol] => ADP [cytosol] + cGMP [extracellular] + H+ [cytosol] + Pi [cytosol] | several | - | ABCC5 or ABCC11 or ABCC4 | -
MAR07735 | heme [cytosol] => heme [extracellular] | several | - | SLC46A1 | 17129779 Closed in the default model.
MAR07774 | NAD+ [cytosol] => NAD+ [extracellular] | several | - | - | -
MAR07781 | ADP [cytosol] => ADP [extracellular] | several | - | - | -
MAR07787 | CTP [cytosol] => CTP [extracellular] | several | - | - | - Closed in the default model.
MAR07798 | CO [cytosol] <=> CO [extracellular] | several | - | - | -
MAR07896 | ethanolamine [cytosol] <=> ethanolamine [extracellular] | several | - | - | -
MAR07898 | ITP [cytosol] <=> ITP [extracellular] | several | - | - | -
MAR07900 | dITP [cytosol] <=> dITP [extracellular] | several | - | - | -
MAR07903 | malonate [cytosol] => malonate [extracellular] | several | - | - | - Closed in the default model.
MAR07904 | Na+ [extracellular] + selenate [extracellular] => Na+ [cytosol] + selenate [cytosol] | several | - | SLC13A1 | -
MAR07905 | ADP-ribose [cytosol] => ADP-ribose [extracellular] | several | - | CD38 | - Closed in the default model.
MAR07906 | dihydroneopterin [cytosol] => dihydroneopterin [extracellular] | several | - | - | - Closed in the default model.
MAR07961 | 6beta-hydroxytestosterone [cytosol] => 6beta-hydroxytestosterone [extracellular] | several | - | - | - Closed in the default model.
MAR07964 | ATP [cytosol] + estrone-glucuronide [cytosol] + H2O [cytosol] => ADP [cytosol] + estrone-glucuronide [extracellular] + H+ [cytosol] + Pi [cytosol] | several | - | ABCC3 | -
MAR07967 | androsterone-glucuronide [cytosol] + ATP [cytosol] + H2O [cytosol] => ADP [cytosol] + androsterone-glucuronide [extracellular] + H+ [cytosol] + Pi [cytosol] | several | - | ABCC1 | -
MAR07975 | 5alpha-dihydrotestosterone-sulfate [cytosol] => 5alpha-dihydrotestosterone-sulfate [extracellular] | several | - | - | - Closed in the default model.
MAR07979 | testosterone sulfate [cytosol] => testosterone sulfate [extracellular] | several | - | - | - Closed in the default model.
MAR07982 | ATP [cytosol] + etiocholan-3alpha-ol-17-one 3-glucuronide [cytosol] + H2O [cytosol] => ADP [cytosol] + etiocholan-3alpha-ol-17-one 3-glucuronide [extracellular] + H+ [cytosol] + Pi [cytosol] | several | - | ABCC1 | -
MAR07986 | 16-glucuronide-estriol [cytosol] + ATP [cytosol] + H2O [cytosol] => 16-glucuronide-estriol [extracellular] + ADP [cytosol] + H+ [cytosol] + Pi [cytosol] | several | - | ABCC1 | - Closed in the default model.
MAR07990 | 5alpha-dihydrotestosterone-glucuronide [cytosol] + ATP [cytosol] + H2O [cytosol] => 5alpha-dihydrotestosterone-glucuronide [extracellular] + ADP [cytosol] + H+ [cytosol] + Pi [cytosol] | several | - | ABCC1 | - Closed in the default model.
MAR07994 | vitamin D2 [cytosol] <=> vitamin D2 [extracellular] | several | - | - | -
MAR07997 | 25-hydroxyvitamin D2 [cytosol] <=> 25-hydroxyvitamin D2 [extracellular] | several | - | - | -
MAR08010 | calcidiol [cytosol] <=> calcidiol [extracellular] | several | - | - | -
MAR08023 | [protein]-L-lysine [cytosol] => [protein]-L-lysine [extracellular] | several | - | - | - Closed in the default model.
MAR01597: Peptide (Lysine) Nuclear Transport via Diffusion | [protein]-L-lysine [extracellular] => [protein]-L-lysine [nucleus] | several | 3.1.4.17 | - | - Closed in the default model.
MAR08024 | [protein]-L-lysine [cytosol] <=> [protein]-L-lysine [nucleus] | several | - | - | -
MAR08031 | debrisoquin [cytosol] <=> debrisoquin [extracellular] | several | - | SLC22A2 | -
MAR08033 | 4-hydroxy-debrisoquine [cytosol] <=> 4-hydroxy-debrisoquine [extracellular] | several | - | - | -
MAR08035 | 4-nitrocatechol [cytosol] => 4-nitrocatechol [extracellular] | several | - | - | - Closed in the default model.
MAR08039 | coumarin [cytosol] => coumarin [extracellular] | several | - | - | - Closed in the default model.
MAR08041 | umbelliferone [cytosol] => umbelliferone [extracellular] | several | - | - | - Closed in the default model.
MAR08042 | antipyrine [cytosol] <=> antipyrine [extracellular] | several | - | - | -
MAR08044 | edaravone [cytosol] <=> edaravone [extracellular] | several | - | - | -
MAR08045 | omeprazole [cytosol] <=> omeprazole [extracellular] | several | - | - | -
MAR08047 | 5-hydroxy-omeprazole [cytosol] <=> 5-hydroxy-omeprazole [extracellular] | several | - | - | -
MAR08048 | paclitaxel [cytosol] => paclitaxel [extracellular] | several | - | - | - Closed in the default model.
MAR08050 | 6-hydroxypaclitaxel [cytosol] => 6-hydroxypaclitaxel [extracellular] | several | - | - | - Closed in the default model.
MAR08051 | tolbutamide [cytosol] => tolbutamide [extracellular] | several | - | - | - Closed in the default model.
MAR08053 | 4-hydroxy-tolbutamide [cytosol] => 4-hydroxy-tolbutamide [extracellular] | several | - | - | - Closed in the default model.
MAR08054 | nifedipine [cytosol] => nifedipine [extracellular] | several | - | - | - Closed in the default model.
MAR08056 | hydroxy-nifedipine [cytosol] => hydroxy-nifedipine [extracellular] | several | - | - | - Closed in the default model.
MAR08057 | ebastine [cytosol] => ebastine [extracellular] | several | - | - | - Closed in the default model.
MAR08061 | hydroxylated-ebastine [cytosol] => hydroxylated-ebastine [extracellular] | several | - | - | - Closed in the default model.
MAR08073 | deoxyribose [cytosol] => deoxyribose [extracellular] | several | - | - | - Closed in the default model.
MAR08079 | 2-methylcitrate [cytosol] <=> 2-methylcitrate [extracellular] | several | - | - | -
MAR08080 | 3,4-dihydroxyphenylethyleneglycol [cytosol] <=> 3,4-dihydroxyphenylethyleneglycol [extracellular] | several | - | - | -
MAR08095 | norepinephrine sulfate [cytosol] => norepinephrine sulfate [extracellular] | several | - | - | -
MAR08101 | 4-nitrophenyl-sulfate [cytosol] => 4-nitrophenyl-sulfate [extracellular] | several | - | - | - Closed in the default model.
MAR08103 | 4-pyridoxate [cytosol] + ATP [cytosol] + H2O [cytosol] => 4-pyridoxate [extracellular] + ADP [cytosol] + H+ [cytosol] + Pi [cytosol] | several | - | - | -
MAR08104 | 5-alpha-dihydrotestosterone [cytosol] <=> 5-alpha-dihydrotestosterone [extracellular] | several | - | - | -
MAR08154 | gal-glcnac-gal-globoside [cytosol] <=> gal-glcnac-gal-globoside [extracellular] | several | - | - | -
MAR08158 | sialyl(1,3)-sialyl(2,6)-galactosylgloboside [cytosol] => sialyl(1,3)-sialyl(2,6)-galactosylgloboside [extracellular] | several | - | - | - Closed in the default model.
MAR08161 | sialyl(2,3)-sialyl(2,6)-galactosylgloboside [cytosol] => sialyl(2,3)-sialyl(2,6)-galactosylgloboside [extracellular] | several | - | - | - Closed in the default model.
MAR08164 | disialylgalactosylgloboside [cytosol] => disialylgalactosylgloboside [extracellular] | several | - | - | - Closed in the default model.
MAR08214 | digalactosylceramidesulfate [cytosol] => digalactosylceramidesulfate [extracellular] | several | - | - | - Closed in the default model.
MAR08223 | fucosyl-galactosylgloboside [cytosol] => fucosyl-galactosylgloboside [extracellular] | several | - | - | - Closed in the default model.
MAR08225 | acetyl-CoA [cytosol] <=> acetyl-CoA [Golgi apparatus] | several | - | SLC33A1 | -
MAR08229 | 9-O-acetylated-GD3 [cytosol] <=> 9-O-acetylated-GD3 [extracellular] | several | - | - | -
MAR08231 | 9-O-acetylated-GT3 [cytosol] <=> 9-O-acetylated-GT3 [extracellular] | several | - | - | -
MAR08240 | sphinganine-1-phosphate [cytosol] <=> sphinganine-1-phosphate [extracellular] | several | - | - | -
MAR08247 | sphingosylphosphorylcholine [cytosol] => sphingosylphosphorylcholine [extracellular] | several | - | - | - Closed in the default model.
MAR08253 | galgalgalthcrm heparan sulfate [cytosol] <=> galgalgalthcrm heparan sulfate [extracellular] | several | - | - | -
MAR08266 | fucacgalfucgalacglcgalgluside heparan sulfate [cytosol] => fucacgalfucgalacglcgalgluside heparan sulfate [extracellular] | several | - | - | - Closed in the default model.
MAR08270 | fucgalfucgalacglcgalgluside heparan sulfate [cytosol] => fucgalfucgalacglcgalgluside heparan sulfate [extracellular] | several | - | - | - Closed in the default model.
MAR08273 | glycolipid [cytosol] => glycolipid [extracellular] | several | - | - | - Closed in the default model.
MAR08283 | galfuc12gal14acglcgalgluside heparan sulfate [cytosol] => galfuc12gal14acglcgalgluside heparan sulfate [extracellular] | several | - | - | - Closed in the default model.
MAR08290 | type III A glycolipid [cytosol] <=> type III A glycolipid [extracellular] | several | - | - | -
MAR08297 | type IIIAb [cytosol] <=> type IIIAb [extracellular] | several | - | - | -
MAR08300 | galfucgalacglcgal14acglcgalgluside heparan sulfate [cytosol] => galfucgalacglcgal14acglcgalgluside heparan sulfate [extracellular] | several | - | - | - Closed in the default model.
MAR08304 | galgalfucfucgalacglcgalacglcgal14acglcgalgluside heparan sulfate [cytosol] <=> galgalfucfucgalacglcgalacglcgal14acglcgalgluside heparan sulfate [extracellular] | several | - | - | -
MAR08311 | fucfucfucgalacglc13galacglcgal14acglcgalgluside heparan sulfate [cytosol] <=> fucfucfucgalacglc13galacglcgal14acglcgalgluside heparan sulfate [extracellular] | several | - | - | -
MAR08313 | fucfuc132galacglcgal14acglcgalgluside heparan sulfate [cytosol] => fucfuc132galacglcgal14acglcgalgluside heparan sulfate [extracellular] | several | - | - | - Closed in the default model.
MAR08315 | fucfucfucgalacglcgal14acglcgalgluside heparan sulfate [cytosol] => fucfucfucgalacglcgal14acglcgalgluside heparan sulfate [extracellular] | several | - | - | - Closed in the default model.
MAR08321 | IV3Neu5Ac,III4Fuc-Lc4Cer [cytosol] => IV3Neu5Ac,III4Fuc-Lc4Cer [extracellular] | several | - | - | - Closed in the default model.
MAR08324 | lacto-N-fucopentaosyl-III-ceramide [cytosol] => lacto-N-fucopentaosyl-III-ceramide [extracellular] | several | - | - | - Closed in the default model.
MAR08329 | 3,8-LD1 [cytosol] => 3,8-LD1 [extracellular] | several | - | - | - Closed in the default model.
MAR08336 | III3Fuc-nLc6Cer [cytosol] => III3Fuc-nLc6Cer [extracellular] | several | - | - | - Closed in the default model.
MAR08339 | VI3NeuAc-nLc6Cer [cytosol] => VI3NeuAc-nLc6Cer [extracellular] | several | - | - | - Closed in the default model.
MAR08340 | L-arabinose [cytosol] <=> L-arabinose [extracellular] | several | - | - | -
MAR08343 | L-arabitol [cytosol] => L-arabitol [extracellular] | several | - | - | -
MAR08374 | chitin-component [cytosol] => chitin-component [extracellular] | several | - | - | - Closed in the default model.
MAR08408 | H2O2 [cytosol] <=> H2O2 [extracellular] | several | - | - | -
MAR08420 | 2,6-dimethylheptanoyl-carnitine [cytosol] <=> 2,6-dimethylheptanoyl-carnitine [extracellular] | several | - | - | -
MAR08520 | 1-alkyl-2-lysoglycerol-3-phosphocholine [cytosol] => 1-alkyl-2-lysoglycerol-3-phosphocholine [extracellular] | several | - | - | - Closed in the default model.
MAR08536 | tyramine-O-sulfate [cytosol] => tyramine-O-sulfate [extracellular] | several | - | - | - Closed in the default model.
MAR08567 | maltodecaose [cytosol] => maltodecaose [extracellular] | several | - | - | - Closed in the default model.
MAR08586 | maltose [cytosol] <=> maltose [extracellular] | several | - | SLC2A3 | -
MAR08593 | androsterone [cytosol] <=> androsterone [extracellular] | several | - | - | -
MAR08595 | limonene [cytosol] <=> limonene [extracellular] | several | - | - | -
MAR08597 | (-)-trans-carveol [cytosol] <=> (-)-trans-carveol [extracellular] | several | - | - | -
MAR08599 | perillyl alcohol [cytosol] => perillyl alcohol [extracellular] | several | - | - | - Closed in the default model.
MAR08600 | (+)-alpha-pinene [cytosol] => (+)-alpha-pinene [extracellular] | several | - | - | - Closed in the default model.
MAR08602 | alpha-pinene-oxide [cytosol] => alpha-pinene-oxide [extracellular] | several | - | - | - Closed in the default model.